Valine, leucine, and isoleucine metabolism in Solobacterium moorei F0204
Subsystem of AGORA2 Solobacterium moorei F0204, a genome-scale metabolic model of Solobacterium moorei F0204, version 2.01. It holds 4 reactions.

1. L-leucine:NAD+ oxidoreductase(deaminating), EC 1.4.1.9
   H2O + L-leucine + NAD+ <-> 4-methyl-2-oxopentanoate + H+ + NADH + Ammonium  (cytosol)
   MetaNetX MNXR93704

2. 2-oxoisovalerate dehydrogenase (acylating; 4-methyl-2-oxopentaoate), EC 1.2.1.25
   4-methyl-2-oxopentanoate + CoA + NAD+ <-> CO2 + Isovaleryl-CoA + NADH  (cytosol)
   MetaNetX MNXR3955

3. ile-L[c]:nad[c]+ oxidoreductase(deaminating), EC 1.4.1.9
   H2O + L-isoleucine + NAD+ <-> 3-methyl-2-oxopentanoate + H+ + NADH + Ammonium  (cytosol)
   MetaNetX MNXR93748

4. 2-oxoisovalerate dehydrogenase (acylating; 3-methyl-2-oxopentanoate), EC 1.2.1.25
   3-methyl-2-oxopentanoate + CoA + NAD+ -> 2-methylbutanoyl-CoA(4-) + CO2 + NADH  (cytosol)
   MetaNetX MNXR79602